A KEGG organism pathway
Organism: Sutcliffiella horikoshii (Prokaryotes > Bacteria > Bacilli > Sutcliffiella) (part 3 of 3)
The steps and any description are KEGG's general ones. This genome's genes are matched to them by orthology.

## Further reactions
Links Triacylglycerol and 1,2-Diacyl-sn-glycerol. Triacylglycerol + H2O <=> 1,2-Diacyl-sn-glycerol + Fatty acid (R02250, EC 3.1.1.3). Catalysed by triacylglycerol lipase: B4U37_17600.
CDP-diacylglycerol <=> Phosphatidylserine. CDP-diacylglycerol + L-Serine <=> CMP + Phosphatidylserine (R01800, EC 2.7.8.8). Catalysed by CDP-diacylglycerol---serine O-phosphatidyltransferase: B4U37_04060.
Phosphatidylserine <=> Phosphatidylethanolamine. Phosphatidylserine <=> Phosphatidylethanolamine + CO2 (R02055, EC 4.1.1.65). Catalysed by phosphatidylserine decarboxylase: B4U37_15480.
Phosphatidate <=> CDP-diacylglycerol. CTP + Phosphatidate <=> Diphosphate + CDP-diacylglycerol (R01799, EC 2.7.7.41). Catalysed by phosphatidate cytidylyltransferase: B4U37_08685, B4U37_10120.
Phosphatidate <=> 1-Acyl-sn-glycerol 3-phosphate. Phosphatidate + CoA <=> 1-Acyl-sn-glycerol 3-phosphate + Acyl-CoA (R02241, EC 2.3.1.51). Catalysed by 1-acyl-sn-glycerol-3-phosphate acyltransferase: B4U37_12220, B4U37_12910.
1,2-Diacyl-sn-glycerol <=> Phosphatidate. ATP + 1,2-Diacyl-sn-glycerol <=> ADP + Phosphatidate (R02240, EC 2.7.1.107). Catalysed by diacylglycerol kinase (ATP): B4U37_02440, B4U37_16525, B4U37_18535.
ADP <=> ATP. ATP + NDP <=> ADP + Nucleoside triphosphate (R00331, EC 2.7.4.6). Catalysed by nucleoside-diphosphate kinase: B4U37_12815.
L-Ornithine <=> L-Glutamate 5-semialdehyde. L-Ornithine + 2-Oxoglutarate <=> L-Glutamate 5-semialdehyde + L-Glutamate (R00667, EC 2.6.1.13). Catalysed by ornithine--oxo-acid transaminase: B4U37_06780.
L-Glutamate 5-semialdehyde <=> L-Glutamyl 5-phosphate. L-Glutamate 5-semialdehyde + Orthophosphate + NADP+ <=> L-Glutamyl 5-phosphate + NADPH + H+ (R03313, EC 1.2.1.41). Catalysed by glutamate-5-semialdehyde dehydrogenase: B4U37_10560.
N-Acetyl-L-glutamate 5-semialdehyde <=> N-Acetyl-L-glutamate 5-phosphate. N-Acetyl-L-glutamate 5-semialdehyde + Orthophosphate + NADP+ <=> N-Acetyl-L-glutamate 5-phosphate + NADPH + H+ (R03443, EC 1.2.1.38). Catalysed by N-acetyl-gamma-glutamyl-phosphate reductase: B4U37_11345.
S-Adenosylmethioninamine + Putrescine <=> Spermidine. S-Adenosylmethioninamine + Putrescine <=> 5'-Methylthioadenosine + Spermidine (R01920, EC 2.5.1.16). Catalysed by spermidine synthase: B4U37_20615.
sn-Glycerol 3-phosphate <=> Glycerone phosphate. sn-Glycerol 3-phosphate + NAD+ <=> Glycerone phosphate + NADH + H+ (R00842, EC 1.1.1.94). Catalysed by glycerol-3-phosphate dehydrogenase (NAD(P)+): B4U37_12870.
sn-Glycerol 3-phosphate <=> Glycerone phosphate. sn-Glycerol 3-phosphate + NADP+ <=> Glycerone phosphate + NADPH + H+ (R00844, EC 1.1.1.94). Catalysed by glycerol-3-phosphate dehydrogenase (NAD(P)+): B4U37_12870.
sn-Glycerol 3-phosphate <=> Glycerone phosphate. sn-Glycerol 3-phosphate + FAD <=> Glycerone phosphate + FADH2 (R00848, EC 1.1.5.3). Catalysed by glycerol-3-phosphate dehydrogenase: B4U37_05810.
sn-Glycerol 3-phosphate <=> 1-Acyl-sn-glycerol 3-phosphate. Acyl phosphate + sn-Glycerol 3-phosphate <=> 1-Acyl-sn-glycerol 3-phosphate + Orthophosphate (R12241, EC 2.3.1.275). Catalysed by acyl phosphate:glycerol-3-phosphate acyltransferase: B4U37_10795.
D-Ribulose 5-phosphate <=> D-Xylulose 5-phosphate (R01529, EC 5.1.3.1). Catalysed by ribulose-phosphate 3-epimerase: B4U37_09725.
2-Polyprenyl-6-methoxy-1,4-benzoquinone <=> 2-Polyprenyl-3-methyl-6-methoxy-1,4-benzoquinone. 2-Polyprenyl-6-methoxy-1,4-benzoquinone + S-Adenosyl-L-methionine <=> 2-Polyprenyl-3-methyl-6-methoxy-1,4-benzoquinone + S-Adenosyl-L-homocysteine (R08774). Catalysed by demethylmenaquinone methyltransferase / 2-methoxy-6-polyprenyl-1,4-benzoquinol methylase: B4U37_12825.
D-Fructose 6-phosphate <=> D-Fructose 1,6-bisphosphate. ATP + D-Fructose 6-phosphate <=> ADP + D-Fructose 1,6-bisphosphate (R00756, EC 2.7.1.11). Catalysed by 6-phosphofructokinase 1: B4U37_15095, B4U37_16745.
D-Fructose 1,6-bisphosphate <=> Glycerone phosphate + D-Glyceraldehyde 3-phosphate (R01068, EC 4.1.2.13). Catalysed by fructose-bisphosphate aldolase, class II: B4U37_20515.
D-Glyceraldehyde 3-phosphate <=> Glycerone phosphate (R01015, EC 5.3.1.1). Catalysed by triosephosphate isomerase (TIM): B4U37_18870, B4U37_21075.
D-Glyceraldehyde 3-phosphate <=> 3-Phospho-D-glyceroyl phosphate. D-Glyceraldehyde 3-phosphate + Orthophosphate + NAD+ <=> 3-Phospho-D-glyceroyl phosphate + NADH + H+ (R01061, EC 1.2.1.12, 1.2.1.59). Catalysed by glyceraldehyde 3-phosphate dehydrogenase (phosphorylating): B4U37_18880; glyceraldehyde-3-phosphate dehydrogenase (NAD(P)+) (phosphorylating): B4U37_16550.
D-Glyceraldehyde 3-phosphate <=> 3-Phospho-D-glyceroyl phosphate. D-Glyceraldehyde 3-phosphate + Orthophosphate + NADP+ <=> 3-Phospho-D-glyceroyl phosphate + NADPH + H+ (R01063, EC 1.2.1.59). Catalysed by glyceraldehyde-3-phosphate dehydrogenase (NAD(P)+) (phosphorylating): B4U37_16550.
D-Glyceraldehyde 3-phosphate + D-Fructose 6-phosphate <=> D-Erythrose 4-phosphate + D-Xylulose 5-phosphate. D-Fructose 6-phosphate + D-Glyceraldehyde 3-phosphate <=> D-Erythrose 4-phosphate + D-Xylulose 5-phosphate (R01067, EC 2.2.1.1). Catalysed by transketolase: B4U37_10480.
D-Glyceraldehyde 3-phosphate + Sedoheptulose 7-phosphate <=> D-Xylulose 5-phosphate + D-Ribose 5-phosphate. Sedoheptulose 7-phosphate + D-Glyceraldehyde 3-phosphate <=> D-Ribose 5-phosphate + D-Xylulose 5-phosphate (R01641, EC 2.2.1.1). Catalysed by transketolase: B4U37_10480.
D-Ribose 5-phosphate <=> 5-Phospho-alpha-D-ribose 1-diphosphate. ATP + D-Ribose 5-phosphate <=> AMP + 5-Phospho-alpha-D-ribose 1-diphosphate (R01049, EC 2.7.6.1). Catalysed by ribose-phosphate pyrophosphokinase: B4U37_00295.
D-Ribose 5-phosphate <=> D-Ribulose 5-phosphate (R01056, EC 5.3.1.6). Catalysed by ribose 5-phosphate isomerase B: B4U37_20425, B4U37_21070.
D-Glyceraldehyde 3-phosphate + Sedoheptulose 7-phosphate <=> D-Erythrose 4-phosphate + D-Fructose 6-phosphate. Sedoheptulose 7-phosphate + D-Glyceraldehyde 3-phosphate <=> D-Erythrose 4-phosphate + D-Fructose 6-phosphate (R08575, EC 2.2.1.2). Catalysed by transaldolase: B4U37_20510.
D-Fructose 6-phosphate <=> D-Fructose 1,6-bisphosphate. D-Fructose 1,6-bisphosphate + H2O <=> D-Fructose 6-phosphate + Orthophosphate (R00762, EC 3.1.3.11). Catalysed by fructose-1,6-bisphosphatase II: B4U37_20500.
L-2-Aminoadipate <=> 2-Oxoadipate. L-2-Aminoadipate + 2-Oxoglutarate <=> 2-Oxoadipate + L-Glutamate (R01939, EC 2.6.1.39). Catalysed by 2-aminoadipate transaminase: B4U37_04610.
2-Oxoadipate <=> Glutaryl-CoA. 2-Oxoadipate + CoA + NAD+ <=> Glutaryl-CoA + CO2 + NADH + H+ (R01933, EC 1.2.1.-). Catalysed by dihydrolipoyl dehydrogenase: B4U37_09080, B4U37_11705, B4U37_14085; 2-oxoglutarate dehydrogenase E2 component (dihydrolipoamide succinyltransferase): B4U37_04030.
Indole <=> L-Tryptophan. L-Serine + Indole <=> L-Tryptophan + H2O (R00674, EC 4.2.1.20). Catalysed by tryptophan synthase alpha chain: B4U37_12765; tryptophan synthase beta chain: B4U37_12770.
S-Adenosyl-L-methionine <=> S-Adenosylmethioninamine. S-Adenosyl-L-methionine + H+ <=> S-Adenosylmethioninamine + CO2 (R00178, EC 4.1.1.50). Catalysed by S-adenosylmethionine decarboxylase: B4U37_11110, B4U37_16545.
2,3,4,5-Tetrahydrodipicolinate <=> N-Acetyl-L-2-amino-6-oxopimelate. 2,3,4,5-Tetrahydrodipicolinate + Acetyl-CoA + H2O <=> N-Acetyl-L-2-amino-6-oxopimelate + CoA (R04364, EC 2.3.1.89). Catalysed by tetrahydrodipicolinate N-acetyltransferase: B4U37_08980.
L-Arginine <=> Urea + L-Ornithine. L-Arginine + H2O <=> L-Ornithine + Urea (R00551, EC 3.5.3.1). Catalysed by arginase: B4U37_00945.
L-Arginine <=> Agmatine. L-Arginine <=> Agmatine + CO2 (R00566, EC 4.1.1.19). Catalysed by arginine decarboxylase: B4U37_09115.
Agmatine <=> Putrescine. Agmatine + H2O <=> Putrescine + Urea (R01157, EC 3.5.3.11). Catalysed by agmatinase: B4U37_20610.
Propanoyl-CoA <=> (S)-Methylmalonyl-CoA. ATP + Propanoyl-CoA + HCO3- <=> ADP + Orthophosphate + (S)-Methylmalonyl-CoA (R01859, EC 6.4.1.3). Catalysed by propionyl-CoA carboxylase beta subunit: B4U37_13890.
Prephenate <=> 3-(4-Hydroxyphenyl)pyruvate. Prephenate + NAD+ <=> 3-(4-Hydroxyphenyl)pyruvate + CO2 + NADH + H+ (R01728, EC 1.3.1.12). Catalysed by prephenate dehydrogenase: B4U37_12755.
Isocitrate <=> Oxalosuccinate. Isocitrate + NADP+ <=> Oxalosuccinate + NADPH + H+ (R01899, EC 1.1.1.42). Catalysed by isocitrate dehydrogenase: B4U37_16610.
Oxalosuccinate <=> 2-Oxoglutarate. Oxalosuccinate <=> 2-Oxoglutarate + CO2 (R00268, EC 1.1.1.42). Catalysed by isocitrate dehydrogenase: B4U37_16610.
(S)-Malate <=> Oxaloacetate. (S)-Malate + Quinone <=> Oxaloacetate + Hydroquinone (R00361, EC 1.1.5.4). Catalysed by malate dehydrogenase (quinone): B4U37_21285.
(S)-Malate <=> Fumarate. (S)-Malate <=> Fumarate + H2O (R01082, EC 4.2.1.2). Catalysed by fumarate hydratase, class I: B4U37_04475.
D-Glucose 1-phosphate <=> alpha-D-Glucose 6-phosphate (R00959, EC 5.4.2.2). Catalysed by phosphoglucomutase: B4U37_05815.
alpha-D-Glucose 6-phosphate <=> beta-D-Glucose 6-phosphate (R02739, EC 5.3.1.9). Catalysed by glucose-6-phosphate isomerase: B4U37_17980.
beta-D-Glucose 6-phosphate <=> D-Glucono-1,5-lactone 6-phosphate. beta-D-Glucose 6-phosphate + NADP+ <=> D-Glucono-1,5-lactone 6-phosphate + NADPH + H+ (R02736, EC 1.1.1.363, 1.1.1.49). Catalysed by glucose-6-phosphate 1-dehydrogenase: B4U37_02015, B4U37_20720.
6-Phospho-D-gluconate <=> D-Ribulose 5-phosphate. 6-Phospho-D-gluconate + NADP+ <=> D-Ribulose 5-phosphate + CO2 + NADPH + H+ (R01528, EC 1.1.1.44). Catalysed by 6-phosphogluconate dehydrogenase: B4U37_02020, B4U37_19085, B4U37_20730.
6-Phospho-D-gluconate <=> D-Ribulose 5-phosphate. 6-Phospho-D-gluconate + NAD+ <=> D-Ribulose 5-phosphate + CO2 + NADH + H+ (R10221, EC 1.1.1.343). Catalysed by 6-phosphogluconate dehydrogenase: B4U37_02020, B4U37_19085, B4U37_20730.
beta-D-Glucose 6-phosphate <=> D-Glucono-1,5-lactone 6-phosphate. beta-D-Glucose 6-phosphate + NAD+ <=> D-Glucono-1,5-lactone 6-phosphate + NADH + H+ (R10907, EC 1.1.1.363). Catalysed by glucose-6-phosphate 1-dehydrogenase: B4U37_02015, B4U37_20720.
alpha-D-Glucose 6-phosphate <=> beta-D-Fructose 6-phosphate (R02740, EC 5.3.1.9). Catalysed by glucose-6-phosphate isomerase: B4U37_17980.
alpha-D-Glucose 6-phosphate <=> D-Fructose 6-phosphate (R13199, EC 5.3.1.9). Catalysed by glucose-6-phosphate isomerase: B4U37_17980.
D-Glucose 1-phosphate <=> D-Glucose 6-phosphate (R08639, EC 5.4.2.2). Catalysed by phosphoglucomutase: B4U37_05815.
D-Glucose 6-phosphate <=> D-Glucose. ATP + D-Glucose <=> ADP + D-Glucose 6-phosphate (R00299, EC 2.7.1.2). Catalysed by glucokinase: B4U37_14910.
D-Gluconic acid <=> 6-Phospho-D-gluconate. ATP + D-Gluconic acid <=> ADP + 6-Phospho-D-gluconate (R01737, EC 2.7.1.12). Catalysed by gluconokinase: B4U37_05130, B4U37_19075.
D-Glucose 6-phosphate <=> D-Fructose 6-phosphate (R00771, EC 5.3.1.9). Catalysed by glucose-6-phosphate isomerase: B4U37_17980.
1D-myo-Inositol 3-phosphate <=> myo-Inositol. 1D-myo-Inositol 3-phosphate + H2O <=> myo-Inositol + Orthophosphate (R01187, EC 3.1.3.25). Catalysed by myo-inositol-1(or 4)-monophosphatase: B4U37_09140.
Starch <=> D-Glucose 1-phosphate. Starch + Orthophosphate <=> Amylose + D-Glucose 1-phosphate (R02111, EC 2.4.1.1). Catalysed by glycogen phosphorylase: B4U37_17605; pullulanase: B4U37_17140, B4U37_19775.
Starch <=> Maltose + Dextrin. Starch <=> Dextrin + Maltose (R02112, EC 3.2.1.133). Catalysed by cyclomaltodextrinase / maltogenic alpha-amylase / neopullulanase: B4U37_06860.
Maltodextrin <=> Maltose. Maltodextrin + H2O <=> Maltose (R11262, EC 3.2.1.133). Catalysed by cyclomaltodextrinase / maltogenic alpha-amylase / neopullulanase: B4U37_06860.
L-Homoserine <=> O-Succinyl-L-homoserine. Succinyl-CoA + L-Homoserine <=> CoA + O-Succinyl-L-homoserine (R01777, EC 2.3.1.46). Catalysed by homoserine O-acetyltransferase/O-succinyltransferase: B4U37_07900.
O-Succinyl-L-homoserine <=> Succinate + L-Cystathionine. O-Succinyl-L-homoserine + L-Cysteine <=> L-Cystathionine + Succinate (R03260, EC 2.5.1.48). Catalysed by cystathionine gamma-synthase: B4U37_01245.
Succinate <=> Succinyl-CoA. ATP + Succinate + CoA <=> ADP + Orthophosphate + Succinyl-CoA (R00405, EC 6.2.1.5). Catalysed by succinyl-CoA synthetase alpha subunit: B4U37_09895; succinyl-CoA synthetase beta subunit: B4U37_09890.
Succinate <=> Fumarate. Quinone + Succinate <=> Hydroquinone + Fumarate (R02164, EC 1.3.5.1). Catalysed by succinate dehydrogenase flavoprotein subunit: B4U37_16285; succinate dehydrogenase iron-sulfur subunit: B4U37_16280; succinate dehydrogenase cytochrome b subunit: B4U37_16290.
L-Threonine <=> Glycine. L-Threonine <=> Glycine + Acetaldehyde (R00751, EC 4.1.2.48). Catalysed by threonine aldolase: B4U37_11380.
L-Threonine <=> 2-Oxobutanoate. L-Threonine <=> 2-Oxobutanoate + Ammonia (R00996, EC 4.3.1.19). Catalysed by threonine dehydratase: B4U37_08625.
Penicillin <=> 6-Aminopenicillanate. Penicillin + H2O <=> Carboxylate + 6-Aminopenicillanate (R02170, EC 3.5.1.11). Catalysed by penicillin G amidase: B4U37_21345.
Penicillin <=> Penicilloic acid. Penicillin + H2O <=> Penicilloic acid (R06363, EC 3.5.2.6). Catalysed by beta-lactamase class A: B4U37_14765.
Fe-coproporphyrin III <=> Coproporphyrin III. Fe-coproporphyrin III + 2 H+ <=> Coproporphyrin III + Fe2+ (R11329, EC 4.99.1.9). Catalysed by protoporphyrin/coproporphyrin ferrochelatase: B4U37_06495.
Aminofructose 6-phosphate <=> Iminoerythrose 4-phosphate. Aminofructose 6-phosphate + D-Ribose 5-phosphate <=> Iminoerythrose 4-phosphate + Sedoheptulose 7-phosphate (R06590, EC 2.2.1.1). Catalysed by transketolase: B4U37_10480.
4,4'-Diaponeurosporene <=> 4,4'-Diaponeurosporenic acid. 4,4'-Diaponeurosporene + 3 Reduced acceptor + 3 Oxygen <=> 4,4'-Diaponeurosporenic acid + 3 Acceptor + 4 H2O (R07654). Catalysed by diapolycopene oxygenase: B4U37_06820, B4U37_10405.
4,4'-Diaponeurosporene <=> 4,4'-Diapolycopene. 4,4'-Diaponeurosporene + FAD <=> 4,4'-Diapolycopene + FADH2 (R09746, EC 1.3.8.2). Catalysed by 4,4'-diapophytoene desaturase: B4U37_06805.
4,4'-Diapolycopene <=> 4,4'-Diapolycopenedial. 4,4'-Diapolycopene + 4 Reduced acceptor + 4 Oxygen <=> 4,4'-Diapolycopenedial + 4 Acceptor + 6 H2O (R09671, EC 1.14.99.44). Catalysed by diapolycopene oxygenase: B4U37_06820, B4U37_10405.
AMP <=> ADP. ATP + AMP <=> 2 ADP (R00127, EC 2.7.4.3). Catalysed by adenylate kinase: B4U37_00765.
IMP <=> 1-(5'-Phosphoribosyl)-5-formamido-4-imidazolecarboxamide. IMP + H2O <=> 1-(5'-Phosphoribosyl)-5-formamido-4-imidazolecarboxamide (R01127, EC 3.5.4.10). Catalysed by phosphoribosylaminoimidazolecarboxamide formyltransferase / IMP cyclohydrolase: B4U37_02340.
IMP <=> Xanthosine 5'-phosphate. IMP + NAD+ + H2O <=> Xanthosine 5'-phosphate + NADH + H+ (R01130, EC 1.1.1.205). Catalysed by IMP dehydrogenase: B4U37_00075.
Xanthosine 5'-phosphate <=> Xanthine. Xanthosine 5'-phosphate + Diphosphate <=> Xanthine + 5-Phospho-alpha-D-ribose 1-diphosphate (R02142, EC 2.4.2.22, 2.4.2.8). Catalysed by hypoxanthine phosphoribosyltransferase: B4U37_00400; xanthine phosphoribosyltransferase: B4U37_05995.
Xanthosine 5'-phosphate <=> Xanthosine. Xanthosine 5'-phosphate + H2O <=> Xanthosine + Orthophosphate (R02719, EC 3.1.3.5). Catalysed by 5'-nucleotidase: B4U37_18445.
Xanthosine <=> Xanthine. Xanthosine + H2O <=> Xanthine + D-Ribose (R02143, EC 3.2.2.1). Catalysed by purine nucleosidase: B4U37_04505, B4U37_08015, B4U37_12185.
Xanthosine <=> Xanthine. Xanthosine + Orthophosphate <=> Xanthine + alpha-D-Ribose 1-phosphate (R02297, EC 2.4.2.1). Catalysed by purine-nucleoside phosphorylase: B4U37_13250; purine-nucleoside phosphorylase: B4U37_11865.
L-Asparagine <=> L-Aspartate. L-Asparagine + H2O <=> L-Aspartate + Ammonia (R00485, EC 3.5.1.1). Catalysed by L-asparaginase: B4U37_12945.
Sulfate <=> Adenylyl sulfate. ATP + Sulfate <=> Diphosphate + Adenylyl sulfate (R00529, EC 2.7.7.4). Catalysed by sulfate adenylyltransferase: B4U37_02465.
L-Asparagine <=> L-Aspartate. ATP + L-Aspartate + L-Glutamine + H2O <=> AMP + Diphosphate + L-Asparagine + L-Glutamate (R00578, EC 6.3.5.4). Catalysed by asparagine synthase (glutamine-hydrolysing): B4U37_06800.
N-Acetylornithine <=> L-Ornithine. N-Acetylornithine + H2O <=> Acetate + L-Ornithine (R00669, EC 3.5.1.16). Catalysed by acetylornithine deacetylase: B4U37_11940.
(S)-Lactate <=> Pyruvate. (S)-Lactate + NAD+ <=> Pyruvate + NADH + H+ (R00703, EC 1.1.1.27). Catalysed by L-lactate dehydrogenase: B4U37_14945.
Ethanol <=> Acetaldehyde. Ethanol + NAD+ <=> Acetaldehyde + NADH + H+ (R00754, EC 1.1.1.1). Catalysed by S-(hydroxymethyl)glutathione dehydrogenase / alcohol dehydrogenase: B4U37_03370.
5-Phosphoribosylamine <=> 5-Phospho-alpha-D-ribose 1-diphosphate. 5-Phosphoribosylamine + Diphosphate + L-Glutamate <=> L-Glutamine + 5-Phospho-alpha-D-ribose 1-diphosphate + H2O (R01072, EC 2.4.2.14). Catalysed by amidophosphoribosyltransferase: B4U37_02320.
L-Leucine <=> 4-Methyl-2-oxopentanoate. L-Leucine + H2O + NAD+ <=> 4-Methyl-2-oxopentanoate + Ammonia + NADH + H+ (R01088, EC 1.4.1.9). Catalysed by leucine dehydrogenase: B4U37_14095.
L-Leucine <=> 4-Methyl-2-oxopentanoate. L-Leucine + 2-Oxoglutarate <=> 4-Methyl-2-oxopentanoate + L-Glutamate (R01090, EC 2.6.1.42). Catalysed by branched-chain amino acid aminotransferase: B4U37_08630.
Butanoyl-CoA <=> Crotonoyl-CoA. Butanoyl-CoA + FAD <=> FADH2 + Crotonoyl-CoA (R01175, EC 1.3.8.1, 1.3.8.7). Catalysed by butyryl-CoA dehydrogenase: B4U37_20560; acyl-CoA dehydrogenase: B4U37_08500.
beta-D-Glucose <=> beta-D-Glucose 6-phosphate. ATP + beta-D-Glucose <=> ADP + beta-D-Glucose 6-phosphate (R01600, EC 2.7.1.2). Catalysed by glucokinase: B4U37_14910.
Apo-[acyl-carrier protein] <=> Acyl-carrier protein. CoA + Apo-[acyl-carrier protein] <=> Adenosine 3',5'-bisphosphate + Acyl-carrier protein (R01625, EC 2.7.8.7). Catalysed by holo-[acyl-carrier protein] synthase: B4U37_01425.
alpha-D-Glucose <=> alpha-D-Glucose 6-phosphate. ATP + alpha-D-Glucose <=> ADP + alpha-D-Glucose 6-phosphate (R01786, EC 2.7.1.2). Catalysed by glucokinase: B4U37_14910.
N-Acetylornithine <=> N-Acetyl-L-glutamate 5-semialdehyde. N-Acetylornithine + 2-Oxoglutarate <=> N-Acetyl-L-glutamate 5-semialdehyde + L-Glutamate (R02283, EC 2.6.1.11). Catalysed by acetylornithine/N-succinyldiaminopimelate aminotransferase: B4U37_11330.
Prunasin <=> Mandelonitrile. Prunasin + H2O <=> Mandelonitrile + D-Glucose (R02558, EC 3.2.1.21). Catalysed by beta-glucosidase: B4U37_18745; beta-glucosidase: B4U37_18160.
N6-Acetyl-LL-2,6-diaminoheptanedioate <=> LL-2,6-Diaminoheptanedioate. N6-Acetyl-LL-2,6-diaminoheptanedioate + H2O <=> Acetate + LL-2,6-Diaminoheptanedioate (R02733, EC 3.5.1.47). Catalysed by N-acetyldiaminopimelate deacetylase: B4U37_08985.
Prunasin <=> Amygdalin. Prunasin + D-Glucose <=> Amygdalin + H2O (R02985, EC 3.2.1.21). Catalysed by beta-glucosidase: B4U37_18745; beta-glucosidase: B4U37_18160.
(S)-3-Hydroxybutanoyl-CoA <=> Crotonoyl-CoA. (S)-3-Hydroxybutanoyl-CoA <=> Crotonoyl-CoA + H2O (R03026, EC 4.2.1.17). Catalysed by enoyl-CoA hydratase: B4U37_11785.
(S)-2-Methylbutanoyl-CoA <=> 2-Methylbut-2-enoyl-CoA. (S)-2-Methylbutanoyl-CoA + Acceptor <=> 2-Methylbut-2-enoyl-CoA + Reduced acceptor (R03172, EC 1.3.8.1, 1.3.8.7). Catalysed by butyryl-CoA dehydrogenase: B4U37_20560; acyl-CoA dehydrogenase: B4U37_08500.
Links (S)-2-Methylbutanoyl-CoA and CoA. (S)-2-Methylbutanoyl-CoA + Enzyme N6-(dihydrolipoyl)lysine <=> CoA + [Dihydrolipoyllysine-residue (2-methylpropanoyl)transferase] S-(2-methylbutanoyl)dihydrolipoyllysine (R03174, EC 2.3.1.168). Catalysed by 2-oxoisovalerate dehydrogenase E2 component (dihydrolipoyl transacylase): B4U37_11710, B4U37_14070.
5-Phosphoribosylamine <=> 5'-Phosphoribosylglycinamide. ATP + 5-Phosphoribosylamine + Glycine <=> ADP + Orthophosphate + 5'-Phosphoribosylglycinamide (R04144, EC 6.3.4.13). Catalysed by phosphoribosylamine---glycine ligase: B4U37_02345.
5'-Phosphoribosylglycinamide <=> 5'-Phosphoribosyl-N-formylglycinamide. 10-Formyltetrahydrofolate + 5'-Phosphoribosylglycinamide <=> Tetrahydrofolate + 5'-Phosphoribosyl-N-formylglycinamide (R04325, EC 2.1.2.2). Catalysed by phosphoribosylglycinamide formyltransferase 1: B4U37_02335.
5'-Phosphoribosyl-N-formylglycinamide <=> 2-(Formamido)-N1-(5'-phosphoribosyl)acetamidine. ATP + 5'-Phosphoribosyl-N-formylglycinamide + L-Glutamine + H2O <=> ADP + Orthophosphate + 2-(Formamido)-N1-(5'-phosphoribosyl)acetamidine + L-Glutamate (R04463, EC 6.3.5.3). Catalysed by phosphoribosylformylglycinamidine synthase subunit PurS: B4U37_02305; phosphoribosylformylglycinamidine synthase subunit PurQ / glutaminase: B4U37_02310; phosphoribosylformylglycinamidine synthase subunit PurL: B4U37_02315.
2-(Formamido)-N1-(5'-phosphoribosyl)acetamidine <=> Aminoimidazole ribotide. ATP + 2-(Formamido)-N1-(5'-phosphoribosyl)acetamidine <=> ADP + Orthophosphate + Aminoimidazole ribotide (R04208, EC 6.3.3.1). Catalysed by phosphoribosylformylglycinamidine cyclo-ligase: B4U37_02330.
Aminoimidazole ribotide <=> 5-Carboxyamino-1-(5-phospho-D-ribosyl)imidazole. ATP + Aminoimidazole ribotide + HCO3- <=> ADP + Orthophosphate + 5-Carboxyamino-1-(5-phospho-D-ribosyl)imidazole (R07404, EC 6.3.4.18). Catalysed by 5-(carboxyamino)imidazole ribonucleotide synthase: B4U37_02285.
5-Carboxyamino-1-(5-phospho-D-ribosyl)imidazole <=> 1-(5-Phospho-D-ribosyl)-5-amino-4-imidazolecarboxylate (R07405, EC 5.4.99.18). Catalysed by 5-(carboxyamino)imidazole ribonucleotide mutase: B4U37_02280.
1-(5-Phospho-D-ribosyl)-5-amino-4-imidazolecarboxylate <=> 1-(5'-Phosphoribosyl)-5-amino-4-(N-succinocarboxamide)-imidazole. ATP + 1-(5-Phospho-D-ribosyl)-5-amino-4-imidazolecarboxylate + L-Aspartate <=> ADP + Orthophosphate + 1-(5'-Phosphoribosyl)-5-amino-4-(N-succinocarboxamide)-imidazole (R04591, EC 6.3.2.6). Catalysed by phosphoribosylaminoimidazole-succinocarboxamide synthase: B4U37_02300.
1-(5'-Phosphoribosyl)-5-amino-4-(N-succinocarboxamide)-imidazole <=> 1-(5'-Phosphoribosyl)-5-amino-4-imidazolecarboxamide. 1-(5'-Phosphoribosyl)-5-amino-4-(N-succinocarboxamide)-imidazole <=> Fumarate + 1-(5'-Phosphoribosyl)-5-amino-4-imidazolecarboxamide (R04559, EC 4.3.2.2). Catalysed by adenylosuccinate lyase: B4U37_02290.
1-(5'-Phosphoribosyl)-5-amino-4-imidazolecarboxamide <=> 1-(5'-Phosphoribosyl)-5-formamido-4-imidazolecarboxamide. 10-Formyltetrahydrofolate + 1-(5'-Phosphoribosyl)-5-amino-4-imidazolecarboxamide <=> Tetrahydrofolate + 1-(5'-Phosphoribosyl)-5-formamido-4-imidazolecarboxamide (R04560, EC 2.1.2.3). Catalysed by phosphoribosylaminoimidazolecarboxamide formyltransferase / IMP cyclohydrolase: B4U37_02340.
(2S,3S)-3-Hydroxy-2-methylbutanoyl-CoA <=> 2-Methylbut-2-enoyl-CoA. (2S,3S)-3-Hydroxy-2-methylbutanoyl-CoA <=> 2-Methylbut-2-enoyl-CoA + H2O (R04204, EC 4.2.1.17). Catalysed by enoyl-CoA hydratase: B4U37_11785.
N6-Acetyl-LL-2,6-diaminoheptanedioate <=> N-Acetyl-L-2-amino-6-oxopimelate. N6-Acetyl-LL-2,6-diaminoheptanedioate + 2-Oxoglutarate <=> N-Acetyl-L-2-amino-6-oxopimelate + L-Glutamate (R04467, EC 2.6.1.-). Catalysed by aminotransferase: B4U37_08210.
2-Octaprenyl-6-methoxy-1,4-benzoquinone <=> 2-Octaprenyl-3-methyl-6-methoxy-1,4-benzoquinone. 2-Octaprenyl-6-methoxy-1,4-benzoquinone + S-Adenosyl-L-methionine <=> 2-Octaprenyl-3-methyl-6-methoxy-1,4-benzoquinone + S-Adenosyl-L-homocysteine (R04990). Catalysed by demethylmenaquinone methyltransferase / 2-methoxy-6-polyprenyl-1,4-benzoquinol methylase: B4U37_12825.
UDP-glucose <=> D-Glucose 1-phosphate. UTP + D-Glucose 1-phosphate <=> Diphosphate + UDP-glucose (R00289, EC 2.7.7.9). Catalysed by UTP--glucose-1-phosphate uridylyltransferase: B4U37_19340.
D-Fructose <=> D-Fructose 6-phosphate. ATP + D-Fructose <=> ADP + D-Fructose 6-phosphate (R00760, EC 2.7.1.4). Catalysed by fructokinase: B4U37_20800.
Sucrose <=> D-Fructose. Sucrose + H2O <=> D-Fructose + D-Glucose (R00801, EC 3.2.1.20, 3.2.1.26). Catalysed by alpha-glucosidase: B4U37_14530; beta-fructofuranosidase: B4U37_20795.
(S)-3-Methyl-2-oxopentanoic acid + Enzyme N6-(lipoyl)lysine <=> [Dihydrolipoyllysine-residue (2-methylpropanoyl)transferase] S-(2-methylbutanoyl)dihydrolipoyllysine + CO2 (R04225, EC 1.2.4.4). Catalysed by 2-oxoisovalerate dehydrogenase E1 component subunit alpha: B4U37_11720, B4U37_14080; 2-oxoisovalerate dehydrogenase E1 component subunit beta: B4U37_11715, B4U37_14075.
Prephytoene diphosphate <=> all-trans-Phytoene + Diphosphate (R07270, EC 2.5.1.32). Catalysed by 15-cis-phytoene synthase: B4U37_11995.
Enzyme N6-(dihydrolipoyl)lysine + NAD+ <=> Enzyme N6-(lipoyl)lysine + NADH + H+ (R07618, EC 1.8.1.4). Catalysed by dihydrolipoyl dehydrogenase: B4U37_09080, B4U37_11705, B4U37_14085.

## Other genes on the map
B4U37_04205: nitric oxide synthase [K00491; EC 1.14.14.47]
B4U37_09785: phosphate acyltransferase [K03621; EC 2.3.1.274]
B4U37_11080: acyl carrier protein [K24111]

The pathway described above: Biosynthesis of secondary metabolites - Sutcliffiella horikoshii
KEGG pathway bhk01110

## Modules complete in this genome
Valine/isoleucine biosynthesis, pyruvate => valine / 2-oxobutanoate => isoleucine (M00019)
Cysteine biosynthesis, serine => cysteine (M00021)
Shikimate pathway, phosphoenolpyruvate + erythrose-4P => chorismate (M00022)
Riboflavin biosynthesis, plants and bacteria, GTP => riboflavin/FMN/FAD (M00125)
C10-C20 isoprenoid biosynthesis, bacteria (M00364)
Glyoxylate cycle (M00012)
Menaquinone biosynthesis, chorismate (+ polyprenyl-PP) => menaquinol (M00116)
Pantothenate biosynthesis, valine/L-aspartate => pantothenate (M00119)
Threonine biosynthesis, aspartate => homoserine => threonine (M00018)
C5 isoprenoid biosynthesis, non-mevalonate pathway (M00096)
Lycopene biosynthesis, geranylgeranyl-PP => lycopene (M00097)
Leucine biosynthesis, 2-oxoisovalerate => 2-oxoisocaproate (M00432)
Siroheme biosynthesis, glutamyl-tRNA => siroheme (M00846)
dTDP-L-Rha biosynthesis, Glc-1P => dTDP-L-Rha (M00793)
Petrobactin biosynthesis, spermidine => petrobactin (M01060)
